# Alanine, aspartate and glutamate metabolism - Caulobacter sp. ErkDOM-YI
KEGG pathway caue00250
Organism: Caulobacter sp. ErkDOM-YI (Prokaryotes > Bacteria > Alphaproteobacteria > Caulobacter)
Projected from a reference pathway through KEGG orthologs, so not all of it need apply to this organism.
Only part of this genome's gene assignments is listed here.
Class: Metabolism > Amino acid metabolism

Reactions
  L-Glutamate <=> Ammonia + 2-Oxoglutarate. L-Glutamate + NADP+ + H2O <=> 2-Oxoglutarate + Ammonia + NADPH + H+ (R00248, EC 1.4.1.13). Catalysed by glutamate synthase (NADPH) large chain: gltB (ACN2C6_17020).
  L-Glutamine + 2-Oxoglutarate => L-Glutamate. 2 L-Glutamate + NADP+ <=> L-Glutamine + 2-Oxoglutarate + NADPH + H+ (R00114, EC 1.4.1.13). Catalysed by glutamate synthase (NADPH) large chain: gltB.
  L-Glutamine => Ammonia + L-Glutamate. L-Glutamine + H2O <=> L-Glutamate + Ammonia (R00256, EC 3.5.1.2, 6.3.5.5). Catalysed by glutaminase: ACN2C6_00725; carbamoyl-phosphate synthase large subunit: carB (ACN2C6_02585); carbamoyl-phosphate synthase small subunit: carA (ACN2C6_02750); phosphoribosylformylglycinamidine synthase subunit PurQ / glutaminase: purQ (ACN2C6_11305).
  L-Glutamine => Carbamoyl phosphate. 2 ATP + L-Glutamine + HCO3- + H2O <=> 2 ADP + Orthophosphate + L-Glutamate + Carbamoyl phosphate (R00575, EC 6.3.5.5). Catalysed by carbamoyl-phosphate synthase large subunit: carB; carbamoyl-phosphate synthase small subunit: carA.
  L-Glutamine => D-Glucosamine 6-phosphate. L-Glutamine + D-Fructose 6-phosphate <=> L-Glutamate + D-Glucosamine 6-phosphate (R00768, EC 2.6.1.16). Catalysed by glutamine---fructose-6-phosphate transaminase (isomerizing): glmS (ACN2C6_16305).
  L-Glutamine => 5-Phosphoribosylamine. 5-Phosphoribosylamine + Diphosphate + L-Glutamate <=> L-Glutamine + 5-Phospho-alpha-D-ribose 1-diphosphate + H2O (R01072, EC 2.4.2.14). Catalysed by amidophosphoribosyltransferase: purF (ACN2C6_06950).
  (S)-1-Pyrroline-5-carboxylate <=> L-Glutamate. (S)-1-Pyrroline-5-carboxylate + NAD+ + 2 H2O <=> L-Glutamate + NADH + H+ (R00707, EC 1.2.1.88). Catalysed by RHH-type transcriptional regulator, proline utilization regulon repressor / proline dehydrogenase / delta 1-pyrroline-5-carboxylate dehydrogenase: putA (ACN2C6_02775).
  (S)-1-Pyrroline-5-carboxylate <=> L-Glutamate. (S)-1-Pyrroline-5-carboxylate + NADP+ + 2 H2O <=> L-Glutamate + NADPH + H+ (R00708, EC 1.2.1.88). Catalysed by RHH-type transcriptional regulator, proline utilization regulon repressor / proline dehydrogenase / delta 1-pyrroline-5-carboxylate dehydrogenase: putA.
  L-Asparagine => L-Aspartate. L-Asparagine + H2O <=> L-Aspartate + Ammonia (R00485, EC 3.5.1.1). Catalysed by L-asparaginase / beta-aspartyl-peptidase: ACN2C6_00205.
  N6-(1,2-Dicarboxyethyl)-AMP => Fumarate. N6-(1,2-Dicarboxyethyl)-AMP <=> Fumarate + AMP (R01083, EC 4.3.2.2). Catalysed by adenylosuccinate lyase: purB (ACN2C6_11220).
  N-(L-Arginino)succinate => Fumarate. N-(L-Arginino)succinate <=> Fumarate + L-Arginine (R01086, EC 4.3.2.1). Catalysed by argininosuccinate lyase: argH (ACN2C6_06255).
